A KEGG organism pathway
Organism: Bombilactobacillus folatiphilus (Prokaryotes > Bacteria > Bacilli > Bombilactobacillus)
Genes are placed on KEGG's reference pathway by orthology. The organism may not use every step.
Only part of this genome's gene assignments is listed here. (part 1 of 3)

[Reaction sequence 1]
(1) Acetyl-[acyl-carrier protein] + Malonyl-[acyl-carrier protein] <=> Acetoacetyl-[acp]. Acetyl-[acyl-carrier protein] + Malonyl-[acyl-carrier protein] <=> Acetoacetyl-[acp] + CO2 + Acyl-carrier protein (R04355, EC 2.3.1.179). Catalysed by 3-oxoacyl-[acyl-carrier-protein] synthase II: fabF (MOO45_07665).
(2) Acetoacetyl-[acp] <=> (3R)-3-Hydroxybutanoyl-[acyl-carrier protein]. (3R)-3-Hydroxybutanoyl-[acyl-carrier protein] + NADP+ <=> Acetoacetyl-[acp] + NADPH + H+ (R04533, EC 1.1.1.100). Catalysed by 3-oxoacyl-[acyl-carrier protein] reductase: MOO45_05755, MOO45_05775, fabG (MOO45_07670).
(3) (3R)-3-Hydroxybutanoyl-[acyl-carrier protein] <=> But-2-enoyl-[acyl-carrier protein]. (3R)-3-Hydroxybutanoyl-[acyl-carrier protein] <=> But-2-enoyl-[acyl-carrier protein] + H2O (R04428, EC 4.2.1.59). Catalysed by 3-hydroxyacyl-[acyl-carrier-protein] dehydratase: fabZ (MOO45_07655), fabZ (MOO45_07700).
(4) But-2-enoyl-[acyl-carrier protein] <=> Butyryl-[acp]. Butyryl-[acp] + NAD+ <=> But-2-enoyl-[acyl-carrier protein] + NADH + H+ (R04429, EC 1.3.1.9). Catalysed by enoyl-[acyl-carrier protein] reductase II: MOO45_07680.
(5) Butyryl-[acp] + Malonyl-[acyl-carrier protein] <=> 3-Oxohexanoyl-[acp]. Butyryl-[acp] + Malonyl-[acyl-carrier protein] <=> 3-Oxohexanoyl-[acp] + CO2 + Acyl-carrier protein (R04952, EC 2.3.1.179). Catalysed by 3-oxoacyl-[acyl-carrier-protein] synthase II: fabF.
(6) 3-Oxohexanoyl-[acp] <=> (3R)-3-Hydroxyhexanoyl-[acyl-carrier protein]. (3R)-3-Hydroxyhexanoyl-[acyl-carrier protein] + NADP+ <=> 3-Oxohexanoyl-[acp] + NADPH + H+ (R04953, EC 1.1.1.100). Catalysed by 3-oxoacyl-[acyl-carrier protein] reductase: MOO45_05755, MOO45_05775, fabG.
(7) (3R)-3-Hydroxyhexanoyl-[acyl-carrier protein] <=> trans-Hex-2-enoyl-[acp]. (3R)-3-Hydroxyhexanoyl-[acyl-carrier protein] <=> trans-Hex-2-enoyl-[acp] + H2O (R04954, EC 4.2.1.59). Catalysed by 3-hydroxyacyl-[acyl-carrier-protein] dehydratase: fabZ.
(8) trans-Hex-2-enoyl-[acp] <=> Hexanoyl-[acp]. Hexanoyl-[acp] + NAD+ <=> trans-Hex-2-enoyl-[acp] + NADH + H+ (R04955, EC 1.3.1.9). Catalysed by enoyl-[acyl-carrier protein] reductase II: MOO45_07680.
(9) Hexanoyl-[acp] + Malonyl-[acyl-carrier protein] <=> 3-Oxooctanoyl-[acp]. Hexanoyl-[acp] + Malonyl-[acyl-carrier protein] <=> 3-Oxooctanoyl-[acp] + CO2 + Acyl-carrier protein (R04957, EC 2.3.1.179). Catalysed by 3-oxoacyl-[acyl-carrier-protein] synthase II: fabF.
(10) 3-Oxooctanoyl-[acp] <=> (3R)-3-Hydroxyoctanoyl-[acyl-carrier protein]. (3R)-3-Hydroxyoctanoyl-[acyl-carrier protein] + NADP+ <=> 3-Oxooctanoyl-[acp] + NADPH + H+ (R04536, EC 1.1.1.100). Catalysed by 3-oxoacyl-[acyl-carrier protein] reductase: MOO45_05755, MOO45_05775, fabG.
(11) (3R)-3-Hydroxyoctanoyl-[acyl-carrier protein] <=> trans-Oct-2-enoyl-[acp]. (3R)-3-Hydroxyoctanoyl-[acyl-carrier protein] <=> trans-Oct-2-enoyl-[acp] + H2O (R04537, EC 4.2.1.59). Catalysed by 3-hydroxyacyl-[acyl-carrier-protein] dehydratase: fabZ.
(12) trans-Oct-2-enoyl-[acp] <=> Octanoyl-[acp]. Octanoyl-[acp] + NAD+ <=> trans-Oct-2-enoyl-[acp] + NADH + H+ (R04958, EC 1.3.1.9). Catalysed by enoyl-[acyl-carrier protein] reductase II: MOO45_07680.
(13) Octanoyl-[acp] + Malonyl-[acyl-carrier protein] <=> 3-Oxodecanoyl-[acp]. Octanoyl-[acp] + Malonyl-[acyl-carrier protein] <=> 3-Oxodecanoyl-[acp] + CO2 + Acyl-carrier protein (R04960, EC 2.3.1.179). Catalysed by 3-oxoacyl-[acyl-carrier-protein] synthase II: fabF.
(14) 3-Oxodecanoyl-[acp] <=> (3R)-3-Hydroxydecanoyl-[acyl-carrier protein]. (3R)-3-Hydroxydecanoyl-[acyl-carrier protein] + NADP+ <=> 3-Oxodecanoyl-[acp] + NADPH (R04534, EC 1.1.1.100). Catalysed by 3-oxoacyl-[acyl-carrier protein] reductase: MOO45_05755, MOO45_05775, fabG.
(15) (3R)-3-Hydroxydecanoyl-[acyl-carrier protein] <=> trans-Dec-2-enoyl-[acp]. (3R)-3-Hydroxydecanoyl-[acyl-carrier protein] <=> trans-Dec-2-enoyl-[acp] + H2O (R04535, EC 4.2.1.59). Catalysed by 3-hydroxyacyl-[acyl-carrier-protein] dehydratase: fabZ.
(16) trans-Dec-2-enoyl-[acp] <=> Decanoyl-[acp]. Decanoyl-[acp] + NAD+ <=> trans-Dec-2-enoyl-[acp] + NADH + H+ (R04961, EC 1.3.1.9). Catalysed by enoyl-[acyl-carrier protein] reductase II: MOO45_07680.
(17) Decanoyl-[acp] + Malonyl-[acyl-carrier protein] <=> 3-Oxododecanoyl-[acp]. Decanoyl-[acp] + Malonyl-[acyl-carrier protein] <=> 3-Oxododecanoyl-[acp] + CO2 + Acyl-carrier protein (R04963, EC 2.3.1.179). Catalysed by 3-oxoacyl-[acyl-carrier-protein] synthase II: fabF.
(18) 3-Oxododecanoyl-[acp] <=> (3R)-3-Hydroxydodecanoyl-[acyl-carrier protein]. (3R)-3-Hydroxydodecanoyl-[acyl-carrier protein] + NADP+ <=> 3-Oxododecanoyl-[acp] + NADPH + H+ (R04964, EC 1.1.1.100). Catalysed by 3-oxoacyl-[acyl-carrier protein] reductase: MOO45_05755, MOO45_05775, fabG.
(19) (3R)-3-Hydroxydodecanoyl-[acyl-carrier protein] <=> trans-Dodec-2-enoyl-[acp]. (3R)-3-Hydroxydodecanoyl-[acyl-carrier protein] <=> trans-Dodec-2-enoyl-[acp] + H2O (R04965, EC 4.2.1.59). Catalysed by 3-hydroxyacyl-[acyl-carrier-protein] dehydratase: fabZ.
(20) trans-Dodec-2-enoyl-[acp] <=> Dodecanoyl-[acyl-carrier protein]. Dodecanoyl-[acyl-carrier protein] + NAD+ <=> trans-Dodec-2-enoyl-[acp] + NADH + H+ (R04724, EC 1.3.1.9). Catalysed by enoyl-[acyl-carrier protein] reductase II: MOO45_07680.
(21) Dodecanoyl-[acyl-carrier protein] + Malonyl-[acyl-carrier protein] <=> 3-Oxotetradecanoyl-[acp]. Dodecanoyl-[acyl-carrier protein] + Malonyl-[acyl-carrier protein] <=> 3-Oxotetradecanoyl-[acp] + CO2 + Acyl-carrier protein (R04726, EC 2.3.1.179). Catalysed by 3-oxoacyl-[acyl-carrier-protein] synthase II: fabF.
(22) 3-Oxotetradecanoyl-[acp] <=> (3R)-3-Hydroxytetradecanoyl-[acyl-carrier protein]. (3R)-3-Hydroxytetradecanoyl-[acyl-carrier protein] + NADP+ <=> 3-Oxotetradecanoyl-[acp] + NADPH + H+ (R04566, EC 1.1.1.100). Catalysed by 3-oxoacyl-[acyl-carrier protein] reductase: MOO45_05755, MOO45_05775, fabG.
(23) (3R)-3-Hydroxytetradecanoyl-[acyl-carrier protein] <=> trans-Tetradec-2-enoyl-[acp]. (3R)-3-Hydroxytetradecanoyl-[acyl-carrier protein] <=> trans-Tetradec-2-enoyl-[acp] + H2O (R04568, EC 4.2.1.59). Catalysed by 3-hydroxyacyl-[acyl-carrier-protein] dehydratase: fabZ.
(24) trans-Tetradec-2-enoyl-[acp] <=> Tetradecanoyl-[acp]. Tetradecanoyl-[acp] + NAD+ <=> trans-Tetradec-2-enoyl-[acp] + NADH + H+ (R04966, EC 1.3.1.9). Catalysed by enoyl-[acyl-carrier protein] reductase II: MOO45_07680.
(25) Tetradecanoyl-[acp] + Malonyl-[acyl-carrier protein] <=> 3-Oxohexadecanoyl-[acp]. Tetradecanoyl-[acp] + Malonyl-[acyl-carrier protein] <=> 3-Oxohexadecanoyl-[acp] + CO2 + Acyl-carrier protein (R04968, EC 2.3.1.179). Catalysed by 3-oxoacyl-[acyl-carrier-protein] synthase II: fabF.
(26) 3-Oxohexadecanoyl-[acp] <=> (3R)-3-Hydroxypalmitoyl-[acyl-carrier protein]. (3R)-3-Hydroxypalmitoyl-[acyl-carrier protein] + NADP+ <=> 3-Oxohexadecanoyl-[acp] + NADPH + H+ (R04543, EC 1.1.1.100). Catalysed by 3-oxoacyl-[acyl-carrier protein] reductase: MOO45_05755, MOO45_05775, fabG.
(27) (3R)-3-Hydroxypalmitoyl-[acyl-carrier protein] <=> trans-Hexadec-2-enoyl-[acp]. (3R)-3-Hydroxypalmitoyl-[acyl-carrier protein] <=> trans-Hexadec-2-enoyl-[acp] + H2O (R04544, EC 4.2.1.59). Catalysed by 3-hydroxyacyl-[acyl-carrier-protein] dehydratase: fabZ.
(28) trans-Hexadec-2-enoyl-[acp] <=> Hexadecanoyl-[acp]. Hexadecanoyl-[acp] + NAD+ <=> trans-Hexadec-2-enoyl-[acp] + NADH + H+ (R04969, EC 1.3.1.9). Catalysed by enoyl-[acyl-carrier protein] reductase II: MOO45_07680.

[Reaction sequence 2]
(1) alpha-D-Glucose <=> alpha-D-Glucose 6-phosphate. ATP + alpha-D-Glucose <=> ADP + alpha-D-Glucose 6-phosphate (R01786, EC 2.7.1.2). Catalysed by glucokinase: MOO45_02630.
(2) alpha-D-Glucose 6-phosphate <=> D-Fructose 6-phosphate (R13199, EC 5.3.1.9). Catalysed by glucose-6-phosphate isomerase: MOO45_02345.
(3) D-Fructose 6-phosphate <=> D-Fructose 1,6-bisphosphate. ATP + D-Fructose 6-phosphate <=> ADP + D-Fructose 1,6-bisphosphate (R00756, EC 2.7.1.11). Catalysed by 6-phosphofructokinase 1: pfkA (MOO45_03745).
(4) D-Fructose 1,6-bisphosphate <=> Glycerone phosphate + D-Glyceraldehyde 3-phosphate (R01068, EC 4.1.2.13). Catalysed by fructose-bisphosphate aldolase, class II: MOO45_07475.
(5) Glycerone phosphate <=> D-Glyceraldehyde 3-phosphate. D-Glyceraldehyde 3-phosphate <=> Glycerone phosphate (R01015, EC 5.3.1.1). Catalysed by triosephosphate isomerase (TIM): tpiA (MOO45_05520).
(6) D-Glyceraldehyde 3-phosphate <=> 3-Phospho-D-glyceroyl phosphate. D-Glyceraldehyde 3-phosphate + Orthophosphate + NAD+ <=> 3-Phospho-D-glyceroyl phosphate + NADH + H+ (R01061, EC 1.2.1.12). Catalysed by glyceraldehyde 3-phosphate dehydrogenase (phosphorylating): gap (MOO45_04070), gap (MOO45_05530).
(7) 3-Phospho-D-glyceroyl phosphate <=> 3-Phospho-D-glycerate. ATP + 3-Phospho-D-glycerate <=> ADP + 3-Phospho-D-glyceroyl phosphate (R01512, EC 2.7.2.3). Catalysed by phosphoglycerate kinase: MOO45_05525.
(8) 3-Phospho-D-glycerate <=> 2-Phospho-D-glycerate. 2-Phospho-D-glycerate <=> 3-Phospho-D-glycerate (R01518, EC 5.4.2.11). Catalysed by 2,3-bisphosphoglycerate-dependent phosphoglycerate mutase: MOO45_01510, MOO45_07060.
(9) 2-Phospho-D-glycerate <=> Phosphoenolpyruvate. 2-Phospho-D-glycerate <=> Phosphoenolpyruvate + H2O (R00658, EC 4.2.1.11). Catalysed by enolase 1/2/3: eno (MOO45_05515).
(10) Phosphoenolpyruvate <=> Pyruvate. ATP + Pyruvate <=> ADP + Phosphoenolpyruvate (R00200, EC 2.7.1.40). Catalysed by pyruvate kinase: pyk (MOO45_03750).

[Reaction sequence 3]
(1) D-Fructose 6-phosphate <=> D-Glucosamine 6-phosphate. L-Glutamine + D-Fructose 6-phosphate <=> L-Glutamate + D-Glucosamine 6-phosphate (R00768, EC 2.6.1.16). Catalysed by glutamine---fructose-6-phosphate transaminase (isomerizing): glmS (MOO45_02230).
(2) D-Glucosamine 6-phosphate <=> alpha-D-Glucosamine 1-phosphate. alpha-D-Glucosamine 1-phosphate <=> D-Glucosamine 6-phosphate (R02060, EC 5.4.2.10). Catalysed by phosphoglucosamine mutase: glmM (MOO45_05440).
(3) alpha-D-Glucosamine 1-phosphate <=> N-Acetyl-alpha-D-glucosamine 1-phosphate. Acetyl-CoA + alpha-D-Glucosamine 1-phosphate <=> CoA + N-Acetyl-alpha-D-glucosamine 1-phosphate (R05332, EC 2.3.1.157). Catalysed by bifunctional UDP-N-acetylglucosamine pyrophosphorylase / glucosamine-1-phosphate N-acetyltransferase: glmU (MOO45_01030).
(4) N-Acetyl-alpha-D-glucosamine 1-phosphate <=> UDP-N-acetyl-alpha-D-glucosamine. UTP + N-Acetyl-alpha-D-glucosamine 1-phosphate <=> Diphosphate + UDP-N-acetyl-alpha-D-glucosamine (R00416, EC 2.7.7.23). Catalysed by bifunctional UDP-N-acetylglucosamine pyrophosphorylase / glucosamine-1-phosphate N-acetyltransferase: glmU.
(5) UDP-N-acetyl-alpha-D-glucosamine <=> UDP-N-acetyl-3-(1-carboxyvinyl)-D-glucosamine. Phosphoenolpyruvate + UDP-N-acetyl-alpha-D-glucosamine <=> UDP-N-acetyl-3-(1-carboxyvinyl)-D-glucosamine + Orthophosphate (R00660, EC 2.5.1.7). Catalysed by UDP-N-acetylglucosamine 1-carboxyvinyltransferase: MOO45_01070.
(6) UDP-N-acetyl-3-(1-carboxyvinyl)-D-glucosamine <=> UDP-N-acetylmuramate. UDP-N-acetylmuramate + NAD+ <=> UDP-N-acetyl-3-(1-carboxyvinyl)-D-glucosamine + NADH + H+ (R03191, EC 1.3.1.98). Catalysed by UDP-N-acetylmuramate dehydrogenase: murB (MOO45_05455). Alternatively: UDP-N-acetylmuramate + NADP+ <=> UDP-N-acetyl-3-(1-carboxyvinyl)-D-glucosamine + NADPH + H+ (R03192, EC 1.3.1.98). Catalysed by UDP-N-acetylmuramate dehydrogenase: murB.

[Reaction sequence 4]
(1) Pantothenate <=> D-4'-Phosphopantothenate. ATP + Pantothenate <=> ADP + D-4'-Phosphopantothenate (R03018, EC 2.7.1.33). Catalysed by type I pantothenate kinase: coaA (MOO45_00955).
(2) D-4'-Phosphopantothenate <=> (R)-4'-Phosphopantothenoyl-L-cysteine. CTP + D-4'-Phosphopantothenate + L-Cysteine <=> CMP + Diphosphate + (R)-4'-Phosphopantothenoyl-L-cysteine (R04231, EC 6.3.2.5). Catalysed by phosphopantothenoylcysteine decarboxylase / phosphopantothenate---cysteine ligase: coaBC (MOO45_06860).
(3) (R)-4'-Phosphopantothenoyl-L-cysteine <=> Pantetheine 4'-phosphate. (R)-4'-Phosphopantothenoyl-L-cysteine <=> Pantetheine 4'-phosphate + CO2 (R03269, EC 4.1.1.36). Catalysed by phosphopantothenoylcysteine decarboxylase / phosphopantothenate---cysteine ligase: coaBC.
(4) Pantetheine 4'-phosphate <=> Dephospho-CoA. ATP + Pantetheine 4'-phosphate <=> Diphosphate + Dephospho-CoA (R03035, EC 2.7.7.3). Catalysed by pantetheine-phosphate adenylyltransferase: coaD (MOO45_03605).
(5) Dephospho-CoA <=> CoA. ATP + Dephospho-CoA <=> ADP + CoA (R00130, EC 2.7.1.24). Catalysed by dephospho-CoA kinase: coaE (MOO45_03100).

[Reaction sequence 5]
(1) Tetrahydrofolate <=> 5,10-Methylenetetrahydrofolate. 5,10-Methylenetetrahydrofolate + Glycine + H2O <=> Tetrahydrofolate + L-Serine (R00945, EC 2.1.2.1). Catalysed by glycine hydroxymethyltransferase: MOO45_02450.
(2) 5,10-Methylenetetrahydrofolate <=> 5,10-Methenyltetrahydrofolate. 5,10-Methylenetetrahydrofolate + NADP+ <=> 5,10-Methenyltetrahydrofolate + NADPH (R01220, EC 1.5.1.5). Catalysed by methylenetetrahydrofolate dehydrogenase (NADP+) / methenyltetrahydrofolate cyclohydrolase: MOO45_05260.
(3) 5,10-Methenyltetrahydrofolate <=> 10-Formyltetrahydrofolate. 5,10-Methenyltetrahydrofolate + H2O <=> 10-Formyltetrahydrofolate + H+ (R01655, EC 3.5.4.9). Catalysed by methylenetetrahydrofolate dehydrogenase (NADP+) / methenyltetrahydrofolate cyclohydrolase: MOO45_05260.
(4) 10-Formyltetrahydrofolate <=> Tetrahydrofolate. Tetrahydrofolate + Formate + ATP <=> ADP + Orthophosphate + 10-Formyltetrahydrofolate (R00943, EC 6.3.4.3). Catalysed by formate--tetrahydrofolate ligase: MOO45_04410.

[Reaction sequence 6]
(1) 5-(2-Hydroxyethyl)-4-methylthiazole <=> 4-Methyl-5-(2-phosphooxyethyl)thiazole. ATP + 5-(2-Hydroxyethyl)-4-methylthiazole <=> ADP + 4-Methyl-5-(2-phosphooxyethyl)thiazole (R04448, EC 2.7.1.50). Catalysed by hydroxyethylthiazole kinase: thiM (MOO45_07620).
(2) New starting compound: 4-Amino-5-hydroxymethyl-2-methylpyrimidine <=> 4-Amino-2-methyl-5-(phosphooxymethyl)pyrimidine. ATP + 4-Amino-5-hydroxymethyl-2-methylpyrimidine <=> ADP + 4-Amino-2-methyl-5-(phosphooxymethyl)pyrimidine (R03471, EC 2.7.1.49). Catalysed by hydroxymethylpyrimidine/phosphomethylpyrimidine kinase: thiD (MOO45_07625).
(3) 4-Amino-2-methyl-5-(phosphooxymethyl)pyrimidine <=> 4-Amino-5-hydroxymethyl-2-methylpyrimidine diphosphate. ATP + 4-Amino-2-methyl-5-(phosphooxymethyl)pyrimidine <=> ADP + 4-Amino-5-hydroxymethyl-2-methylpyrimidine diphosphate (R04509, EC 2.7.4.7). Catalysed by hydroxymethylpyrimidine/phosphomethylpyrimidine kinase: thiD.
(4) 4-Amino-5-hydroxymethyl-2-methylpyrimidine diphosphate + 4-Methyl-5-(2-phosphooxyethyl)thiazole <=> Thiamin monophosphate. 4-Amino-5-hydroxymethyl-2-methylpyrimidine diphosphate + 4-Methyl-5-(2-phosphooxyethyl)thiazole <=> Diphosphate + Thiamin monophosphate (R03223, EC 2.5.1.3). Catalysed by thiamine-phosphate pyrophosphorylase: thiE (MOO45_07630).

[Reaction sequence 7]
(1) Dimethylallyl diphosphate + Isopentenyl diphosphate <=> Geranyl diphosphate. Dimethylallyl diphosphate + Isopentenyl diphosphate <=> Diphosphate + Geranyl diphosphate (R01658, EC 2.5.1.1). Catalysed by geranylgeranyl diphosphate synthase, type II: MOO45_05245.
(2) Geranyl diphosphate + Isopentenyl diphosphate <=> trans,trans-Farnesyl diphosphate. Geranyl diphosphate + Isopentenyl diphosphate <=> Diphosphate + trans,trans-Farnesyl diphosphate (R02003, EC 2.5.1.10). Catalysed by geranylgeranyl diphosphate synthase, type II: MOO45_05245.
(3) trans,trans-Farnesyl diphosphate + Isopentenyl diphosphate <=> Geranylgeranyl diphosphate. trans,trans-Farnesyl diphosphate + Isopentenyl diphosphate <=> Diphosphate + Geranylgeranyl diphosphate (R02061, EC 2.5.1.29). Catalysed by geranylgeranyl diphosphate synthase, type II: MOO45_05245.

[Reaction sequence 8]
(1) alpha-D-Glucose <=> alpha-D-Glucose 6-phosphate. Reaction R01786 (MOO45_02630), as in step 1 of reaction sequence 2.
(2) alpha-D-Glucose 6-phosphate <=> D-Glucose 1-phosphate. D-Glucose 1-phosphate <=> alpha-D-Glucose 6-phosphate (R00959, EC 5.4.2.2). Catalysed by phosphoglucomutase: MOO45_05630.
(3) D-Glucose 1-phosphate <=> UDP-glucose. UTP + D-Glucose 1-phosphate <=> Diphosphate + UDP-glucose (R00289, EC 2.7.7.9). Catalysed by UTP--glucose-1-phosphate uridylyltransferase: galU (MOO45_06025).

[Reaction sequence 9]
(1) alpha-D-Galactose <=> alpha-D-Galactose 1-phosphate. ATP + alpha-D-Galactose <=> ADP + alpha-D-Galactose 1-phosphate (R01092, EC 2.7.1.6). Catalysed by galactokinase: MOO45_07355.
(2) alpha-D-Galactose 1-phosphate <=> UDP-alpha-D-galactose. UDP-glucose + alpha-D-Galactose 1-phosphate <=> D-Glucose 1-phosphate + UDP-alpha-D-galactose (R00955, EC 2.7.7.12). Catalysed by UDPglucose--hexose-1-phosphate uridylyltransferase: MOO45_07350.

[Reaction sequence 10]
(1) Acetyl-CoA <=> Acetyl phosphate. Acetyl-CoA + Orthophosphate <=> CoA + Acetyl phosphate (R00230, EC 2.3.1.8). Catalysed by phosphate acetyltransferase: pta (MOO45_05470).
(2) Acetyl phosphate <=> Acetate. ATP + Acetate <=> ADP + Acetyl phosphate (R00315, EC 2.7.2.1). Catalysed by acetate kinase: MOO45_00095, MOO45_02275.

[Reaction sequence 11 (genes listed for only part of it)]
(1) L-Aspartate <=> 4-Phospho-L-aspartate. ATP + L-Aspartate <=> ADP + 4-Phospho-L-aspartate (R00480, EC 2.7.2.4). Catalysed by aspartate kinase: MOO45_02385.
(2) 4-Phospho-L-aspartate <=> L-Aspartate 4-semialdehyde. L-Aspartate 4-semialdehyde + Orthophosphate + NADP+ <=> 4-Phospho-L-aspartate + NADPH + H+ (R02291, EC 1.2.1.11). Catalysed by aspartate-semialdehyde dehydrogenase: MOO45_02420.
(3) L-Aspartate 4-semialdehyde <=> (2S,4S)-4-Hydroxy-2,3,4,5-tetrahydrodipicolinate. L-Aspartate 4-semialdehyde + Pyruvate <=> (2S,4S)-4-Hydroxy-2,3,4,5-tetrahydrodipicolinate + H2O (R10147, EC 4.3.3.7). Catalysed by 4-hydroxy-tetrahydrodipicolinate synthase: dapA (MOO45_02405).
(4) (2S,4S)-4-Hydroxy-2,3,4,5-tetrahydrodipicolinate <=> 2,3,4,5-Tetrahydrodipicolinate. 2,3,4,5-Tetrahydrodipicolinate + NAD+ + H2O <=> (2S,4S)-4-Hydroxy-2,3,4,5-tetrahydrodipicolinate + NADH + H+ (R04198, EC 1.17.1.8). Catalysed by 4-hydroxy-tetrahydrodipicolinate reductase: dapB (MOO45_02410). Alternatively: 2,3,4,5-Tetrahydrodipicolinate + NADP+ + H2O <=> (2S,4S)-4-Hydroxy-2,3,4,5-tetrahydrodipicolinate + NADPH + H+ (R04199, EC 1.17.1.8). Catalysed by 4-hydroxy-tetrahydrodipicolinate reductase: dapB.
(5) 2,3,4,5-Tetrahydrodipicolinate <=> N-Succinyl-2-L-amino-6-oxoheptanedioate. Succinyl-CoA + 2,3,4,5-Tetrahydrodipicolinate + H2O <=> CoA + N-Succinyl-2-L-amino-6-oxoheptanedioate (R04365, EC 2.3.1.117). Catalysed by 2,3,4,5-tetrahydropyridine-2,6-dicarboxylate N-succinyltransferase: dapD (MOO45_02395).
(6) N-Succinyl-2-L-amino-6-oxoheptanedioate <=> N-Succinyl-LL-2,6-diaminoheptanedioate. Reaction R04475.
(7) N-Succinyl-LL-2,6-diaminoheptanedioate <=> LL-2,6-Diaminoheptanedioate. N-Succinyl-LL-2,6-diaminoheptanedioate + H2O <=> Succinate + LL-2,6-Diaminoheptanedioate (R02734, EC 3.5.1.18). Catalysed by succinyl-diaminopimelate desuccinylase: MOO45_04480, MOO45_06760.
(8) LL-2,6-Diaminoheptanedioate <=> meso-2,6-Diaminoheptanedioate (R02735, EC 5.1.1.7). Catalysed by diaminopimelate epimerase: dapF (MOO45_02380).
(9) meso-2,6-Diaminoheptanedioate <=> L-Lysine. meso-2,6-Diaminoheptanedioate <=> L-Lysine + CO2 (R00451, EC 4.1.1.20). Catalysed by diaminopimelate decarboxylase: lysA (MOO45_02390).

[Reaction sequence 12 (genes listed for only part of it)]
(1) beta-D-Glucose 6-phosphate <=> D-Glucono-1,5-lactone 6-phosphate. Reaction R02736 or R10907.
(2) D-Glucono-1,5-lactone 6-phosphate <=> 6-Phospho-D-gluconate. D-Glucono-1,5-lactone 6-phosphate + H2O <=> 6-Phospho-D-gluconate (R02035, EC 3.1.1.31). Catalysed by 6-phosphogluconolactonase: MOO45_05870.
(3) 6-Phospho-D-gluconate <=> D-Ribulose 5-phosphate. 6-Phospho-D-gluconate + NADP+ <=> D-Ribulose 5-phosphate + CO2 + NADPH + H+ (R01528, EC 1.1.1.44). Catalysed by 6-phosphogluconate dehydrogenase: gndA (MOO45_02545). Alternatively: 6-Phospho-D-gluconate + NAD+ <=> D-Ribulose 5-phosphate + CO2 + NADH + H+ (R10221, EC 1.1.1.343). Catalysed by 6-phosphogluconate dehydrogenase: gndA.
(4) D-Ribulose 5-phosphate <=> D-Xylulose 5-phosphate (R01529, EC 5.1.3.1). Catalysed by ribulose-phosphate 3-epimerase: rpe (MOO45_00590), rpe (MOO45_05190).
(5) From the product of step 3: D-Ribulose 5-phosphate <=> D-Ribose 5-phosphate. D-Ribose 5-phosphate <=> D-Ribulose 5-phosphate (R01056, EC 5.3.1.6). Catalysed by ribose 5-phosphate isomerase A: rpiA (MOO45_01545); ribose 5-phosphate isomerase B: rpiB (MOO45_03005).
(6) D-Ribose 5-phosphate + D-Xylulose 5-phosphate <=> Sedoheptulose 7-phosphate + D-Glyceraldehyde 3-phosphate. Reaction R01641.
(7) Sedoheptulose 7-phosphate + D-Glyceraldehyde 3-phosphate <=> D-Erythrose 4-phosphate + D-Fructose 6-phosphate. Reaction R08575.
(8) D-Erythrose 4-phosphate + D-Xylulose 5-phosphate <=> D-Fructose 6-phosphate + D-Glyceraldehyde 3-phosphate. Reaction R01067.
(9) D-Fructose 6-phosphate <=> alpha-D-Glucose 6-phosphate. Reaction R13199 (MOO45_02345), as in step 2 of reaction sequence 2.
(10) alpha-D-Glucose 6-phosphate <=> beta-D-Glucose 6-phosphate (R02739, EC 5.3.1.9). Catalysed by glucose-6-phosphate isomerase: MOO45_02345.

[Reaction sequence 13 (genes listed for only part of it)]
(1) Acetyl-CoA <=> Acetoacetyl-CoA. 2 Acetyl-CoA <=> CoA + Acetoacetyl-CoA (R00238, EC 2.3.1.9). Catalysed by acetyl-CoA C-acetyltransferase: MOO45_06020.
(2) Acetoacetyl-CoA + Acetyl-CoA <=> (S)-3-Hydroxy-3-methylglutaryl-CoA. (S)-3-Hydroxy-3-methylglutaryl-CoA + CoA <=> Acetyl-CoA + H2O + Acetoacetyl-CoA (R01978, EC 2.3.3.10). Catalysed by hydroxymethylglutaryl-CoA synthase: MOO45_06010.
(3) (S)-3-Hydroxy-3-methylglutaryl-CoA <=> (R)-Mevalonate. Reaction R02082.
(4) (R)-Mevalonate <=> (R)-5-Phosphomevalonate. ATP + (R)-Mevalonate <=> ADP + (R)-5-Phosphomevalonate (R02245, EC 2.7.1.36). Catalysed by mevalonate kinase: mvk (MOO45_04560).
(5) (R)-5-Phosphomevalonate <=> (R)-5-Diphosphomevalonate. ATP + (R)-5-Phosphomevalonate <=> ADP + (R)-5-Diphosphomevalonate (R03245, EC 2.7.4.2). Catalysed by phosphomevalonate kinase: MOO45_04570.
(6) (R)-5-Diphosphomevalonate <=> Isopentenyl diphosphate. ATP + (R)-5-Diphosphomevalonate <=> ADP + Orthophosphate + Isopentenyl diphosphate + CO2 (R01121, EC 4.1.1.33). Catalysed by diphosphomevalonate decarboxylase: mvaD (MOO45_04565).
(7) Isopentenyl diphosphate <=> Dimethylallyl diphosphate (R01123, EC 5.3.3.2). Catalysed by isopentenyl-diphosphate Delta-isomerase: fni (MOO45_04575).

[Reaction sequence 14 (genes listed for only part of it)]
(1) Malonyl-[acyl-carrier protein] <=> Malonyl-[acp] methyl ester. Reaction R09543.
(2) Malonyl-[acp] methyl ester <=> 3-Ketoglutaryl-[acp] methyl ester. Malonyl-[acp] methyl ester + Malonyl-[acyl-carrier protein] <=> 3-Ketoglutaryl-[acp] methyl ester + CO2 + Acyl-carrier protein (R10115, EC 2.3.1.179). Catalysed by 3-oxoacyl-[acyl-carrier-protein] synthase II: fabF.
(3) 3-Ketoglutaryl-[acp] methyl ester <=> 3-Hydroxyglutaryl-[acp] methyl ester. 3-Ketoglutaryl-[acp] methyl ester + NADPH + H+ <=> 3-Hydroxyglutaryl-[acp] methyl ester + NADP+ (R10116, EC 1.1.1.100). Catalysed by 3-oxoacyl-[acyl-carrier protein] reductase: MOO45_05755, MOO45_05775, fabG.
(4) 3-Hydroxyglutaryl-[acp] methyl ester <=> Enoylglutaryl-[acp] methyl ester. 3-Hydroxyglutaryl-[acp] methyl ester <=> Enoylglutaryl-[acp] methyl ester + H2O (R10117, EC 4.2.1.59). Catalysed by 3-hydroxyacyl-[acyl-carrier-protein] dehydratase: fabZ.
(5) Enoylglutaryl-[acp] methyl ester <=> Glutaryl-[acp] methyl ester. Reaction R10118.
(6) Glutaryl-[acp] methyl ester <=> 3-Ketopimeloyl-[acp] methyl ester. Glutaryl-[acp] methyl ester + Malonyl-[acyl-carrier protein] <=> 3-Ketopimeloyl-[acp] methyl ester + CO2 + Acyl-carrier protein (R10119, EC 2.3.1.179). Catalysed by 3-oxoacyl-[acyl-carrier-protein] synthase II: fabF.
(7) 3-Ketopimeloyl-[acp] methyl ester <=> 3-Hydroxypimeloyl-[acp] methyl ester. 3-Ketopimeloyl-[acp] methyl ester + NADPH + H+ <=> 3-Hydroxypimeloyl-[acp] methyl ester + NADP+ (R10120, EC 1.1.1.100). Catalysed by 3-oxoacyl-[acyl-carrier protein] reductase: MOO45_05755, MOO45_05775, fabG.
(8) 3-Hydroxypimeloyl-[acp] methyl ester <=> Enoylpimeloyl-[acp] methyl ester. 3-Hydroxypimeloyl-[acp] methyl ester <=> Enoylpimeloyl-[acp] methyl ester + H2O (R10121, EC 4.2.1.59). Catalysed by 3-hydroxyacyl-[acyl-carrier-protein] dehydratase: fabZ.
(9) Enoylpimeloyl-[acp] methyl ester <=> Pimeloyl-[acyl-carrier protein] methyl ester. Reaction R10122.
(10) Pimeloyl-[acyl-carrier protein] methyl ester <=> Pimeloyl-[acyl-carrier protein]. Reaction R09725.

[Reaction sequence 15 (genes listed for only part of it)]
(1) IMP <=> Xanthosine 5'-phosphate. IMP + NAD+ + H2O <=> Xanthosine 5'-phosphate + NADH + H+ (R01130, EC 1.1.1.205). Catalysed by IMP dehydrogenase: MOO45_04370.
(2) Xanthosine 5'-phosphate <=> GMP. ATP + Xanthosine 5'-phosphate + Ammonia <=> AMP + Diphosphate + GMP (R01230, EC 6.3.5.2). Catalysed by GMP synthase (glutamine-hydrolysing): guaA (MOO45_06910). Alternatively: ATP + Xanthosine 5'-phosphate + L-Glutamine + H2O <=> AMP + Diphosphate + GMP + L-Glutamate (R01231, EC 6.3.5.2). Catalysed by GMP synthase (glutamine-hydrolysing): guaA.
(3) GMP <=> GDP. ATP + GMP <=> ADP + GDP (R00332, EC 2.7.4.8). Catalysed by guanylate kinase: MOO45_00640, gmk (MOO45_05230).
(4) GDP <=> GTP. Reaction R00330.

[Reaction sequence 16 (genes listed for only part of it)]
(1) ADP <=> dADP. dADP + Thioredoxin disulfide + H2O <=> Thioredoxin + ADP (R02017, EC 1.17.4.1). Catalysed by ribonucleoside-diphosphate reductase alpha chain: nrdE (MOO45_00615); ribonucleoside-diphosphate reductase beta chain: nrdF (MOO45_00610).
(2) dADP <=> dATP. Reaction R01137.
(3) New starting compound: GDP <=> dGDP. dGDP + Thioredoxin disulfide + H2O <=> GDP + Thioredoxin (R02019, EC 1.17.4.1). Catalysed by ribonucleoside-diphosphate reductase alpha chain: nrdE; ribonucleoside-diphosphate reductase beta chain: nrdF.
(4) dGDP <=> dGTP. Reaction R01857.
(5) New starting compound: CDP <=> dCDP. dCDP + Thioredoxin disulfide + H2O <=> Thioredoxin + CDP (R02024, EC 1.17.4.1). Catalysed by ribonucleoside-diphosphate reductase alpha chain: nrdE; ribonucleoside-diphosphate reductase beta chain: nrdF.
(6) dCDP <=> dCTP. Reaction R02326.
(7) New starting compound: UDP <=> dUDP. dUDP + Thioredoxin disulfide + H2O <=> Thioredoxin + UDP (R02018, EC 1.17.4.1). Catalysed by ribonucleoside-diphosphate reductase alpha chain: nrdE; ribonucleoside-diphosphate reductase beta chain: nrdF.
(8) dUDP <=> dUTP. Reaction R02331.

[Reaction sequence 17 (genes listed for only part of it)]
(1) UDP <=> dUDP. Reaction R02018 (nrdE, nrdF), as in step 7 of reaction sequence 16.
(2) dUDP <=> dUTP. Reaction R02331.
(3) dUTP <=> dUMP. dUTP + H2O <=> dUMP + Diphosphate (R02100, EC 3.6.1.23). Catalysed by dUTP diphosphatase: MOO45_01555.
(4) dUMP <=> dTMP. dUMP + 5,10-Methylenetetrahydrofolate <=> Dihydrofolate + dTMP (R02101, EC 2.1.1.45). Catalysed by thymidylate synthase: MOO45_03830.

Name of this pathway: Metabolic pathways - Bombilactobacillus folatiphilus
KEGG pathway bfp01100
Class: Pathway map
